Gut microbiome atlas model msp_0585: Transport
Organism: Methanobrevibacter smithii 1 (metagenomic species pangenome msp_0585)
155 reactions.
The model file names no subsystems; reactions are grouped by the subsystem or pathway that their identifiers have in BiGG, VMH, KEGG or MetaCyc, so a group may be only a fragment of its pathway.

1. t_Cl
   Cl- [boundary] ⇌ Cl- [cytosol]

2. t_Sulfate
   Sulfate [boundary] ⇌ Sulfate [cytosol]

3. t_Cu2+
   Cu2+ [boundary] ⇌ Cu2+ [cytosol]

4. t_Mg
   Mg [boundary] ⇌ Mg [cytosol]

5. t_Ca2+
   Ca2+ [boundary] ⇌ Ca2+ [cytosol]

6. t_NH3
   NH3 [boundary] ⇌ NH3 [cytosol]

7. t_H2O
   H2O [boundary] ⇌ H2O [cytosol]

8. t_Biomass
   Biomass [boundary] ⇌ Biomass [cytosol]

9. t_D-Lactate
   D-Lactate [boundary] ⇌ D-Lactate [cytosol]

10. t_Ethanol
   Ethanol [boundary] ⇌ Ethanol [cytosol]

11. t_Formate
   Formate [boundary] ⇌ Formate [cytosol]

12. t_H2
   H2 [boundary] ⇌ H2 [cytosol]

13. t_L-Lactate
   L-Lactate [boundary] ⇌ L-Lactate [cytosol]

14. t_Nitrite
   Nitrite [boundary] ⇌ Nitrite [cytosol]

15. t_Phosphate
   Phosphate [boundary] ⇌ Phosphate [cytosol]

16. t_Propionate
   Propionate [boundary] ⇌ Propionate [cytosol]

17. t_O2
   O2 [boundary] ⇌ O2 [cytosol]

18. t_D-Glucose
   D-Glucose [boundary] ⇌ D-Glucose [cytosol]

19. t_CO2
   CO2 [boundary] ⇌ CO2 [cytosol]

20. t_Acetate
   Acetate [boundary] ⇌ Acetate [cytosol]

21. t_Succinate
   Succinate [boundary] ⇌ Succinate [cytosol]

22. t_H2S
   H2S [boundary] ⇌ H2S [cytosol]

23. t_Fe2
   Fe2+ [boundary] ⇌ Fe2+ [cytosol]

24. t_fe3
   fe3 [boundary] ⇌ fe3 [cytosol]

25. t_Acetaldehyde
   Acetaldehyde [boundary] ⇌ Acetaldehyde [cytosol]

26. t_Adenosine
   Adenosine [boundary] ⇌ Adenosine [cytosol]

27. t_AMP
   AMP [boundary] ⇌ AMP [cytosol]

28. t_Amylotriose
   Amylotriose [boundary] ⇌ Amylotriose [cytosol]

29. t_BIOT
   BIOT [boundary] ⇌ BIOT [cytosol]

30. t_Cytidine
   Cytidine [boundary] ⇌ Cytidine [cytosol]

31. t_Cytosine
   Cytosine [boundary] ⇌ Cytosine [cytosol]

32. t_DAlanine
   D-Alanine [boundary] ⇌ D-Alanine [cytosol]

33. t_Deoxyadenosine
   Deoxyadenosine [boundary] ⇌ Deoxyadenosine [cytosol]

34. t_Deoxycytidine
   Deoxycytidine [boundary] ⇌ Deoxycytidine [cytosol]

35. t_Deoxyguanosine
   Deoxyguanosine [boundary] ⇌ Deoxyguanosine [cytosol]

36. t_Deoxyinosine
   Deoxyinosine [boundary] ⇌ Deoxyinosine [cytosol]

37. t_Deoxyuridine
   Deoxyuridine [boundary] ⇌ Deoxyuridine [cytosol]

38. t_DRibose
   D-Ribose [boundary] ⇌ D-Ribose [cytosol]

39. t_DSerine
   D-Serine [boundary] ⇌ D-Serine [cytosol]

40. t_GLUM
   GLUM [boundary] ⇌ GLUM [cytosol]

41. t_Glycerol
   Glycerol [boundary] ⇌ Glycerol [cytosol]

42. t_GSH
   GSH [boundary] ⇌ GSH [cytosol]

43. t_Guanine
   Guanine [boundary] ⇌ Guanine [cytosol]

44. t_H2S2O3
   H2S2O3 [boundary] ⇌ H2S2O3 [cytosol]

45. t_Heme
   Heme [boundary] ⇌ Heme [cytosol]

46. t_Homocysteine
   Homocysteine [boundary] ⇌ Homocysteine [cytosol]

47. t_HYXN
   HYXN [boundary] ⇌ HYXN [cytosol]

48. t_Inosine
   Inosine [boundary] ⇌ Inosine [cytosol]

49. t_LACT
   LACT [boundary] ⇌ LACT [cytosol]

50. t_LAlanine
   L-Alanine [boundary] ⇌ L-Alanine [cytosol]

51. t_LArginine
   L-Arginine [boundary] ⇌ L-Arginine [cytosol]

52. t_LAsparagine
   L-Asparagine [boundary] ⇌ L-Asparagine [cytosol]

53. t_LAspartate
   L-Aspartate [boundary] ⇌ L-Aspartate [cytosol]

54. t_LCysteine
   L-Cysteine [boundary] ⇌ L-Cysteine [cytosol]

55. t_LGlutamate
   L-Glutamate [boundary] ⇌ L-Glutamate [cytosol]

56. t_LGlutamine
   L-Glutamine [boundary] ⇌ L-Glutamine [cytosol]

57. t_LHistidine
   L-Histidine [boundary] ⇌ L-Histidine [cytosol]

58. t_LInositol
   L-Inositol [boundary] ⇌ L-Inositol [cytosol]

59. t_LIsoleucine
   L-Isoleucine [boundary] ⇌ L-Isoleucine [cytosol]

60. t_LLeucine
   L-Leucine [boundary] ⇌ L-Leucine [cytosol]

61. t_LLysine
   L-Lysine [boundary] ⇌ L-Lysine [cytosol]

62. t_LMethionine
   L-Methionine [boundary] ⇌ L-Methionine [cytosol]

63. t_LPhenylalanine
   L-Phenylalanine [boundary] ⇌ L-Phenylalanine [cytosol]

64. t_LThreonine
   L-Threonine [boundary] ⇌ L-Threonine [cytosol]

65. t_LTryptophan
   L-Tryptophan [boundary] ⇌ L-Tryptophan [cytosol]

66. t_LTyrosine
   L-Tyrosine [boundary] ⇌ L-Tyrosine [cytosol]

67. t_LValine
   L-Valine [boundary] ⇌ L-Valine [cytosol]

68. t_Maltose
   Maltose [boundary] ⇌ Maltose [cytosol]

69. t_Niacin
   Niacin [boundary] ⇌ Niacin [cytosol]

70. t_Ornithine
   Ornithine [boundary] ⇌ Ornithine [cytosol]

71. t_PPi
   PPi [boundary] ⇌ PPi [cytosol]

72. t_Pyridoxol
   Pyridoxol [boundary] ⇌ Pyridoxol [cytosol]

73. t_XAN
   XAN [boundary] ⇌ XAN [cytosol]

74. t_1,3Propanediol
   1,3-Propanediol [boundary] ⇌ 1,3-Propanediol [cytosol]

75. t_5Deoxyadenosine
   5'-Deoxyadenosine [boundary] ⇌ 5'-Deoxyadenosine [cytosol]

76. t_BET
   BET [boundary] ⇌ BET [cytosol]

77. t_Calomide
   Calomide [boundary] ⇌ Calomide [cytosol]

78. t_Cbl
   Cbl [boundary] ⇌ Cbl [cytosol]

79. t_Citrate
   Citrate [boundary] ⇌ Citrate [cytosol]

80. t_Glycine
   Glycine [boundary] ⇌ Glycine [cytosol]

81. t_Glycolaldehyde
   Glycolaldehyde [boundary] ⇌ Glycolaldehyde [cytosol]

82. t_LProline
   L-Proline [boundary] ⇌ L-Proline [cytosol]

83. t_Maltohexaose
   Maltohexaose [boundary] ⇌ Maltohexaose [cytosol]

84. t_Methanol
   Methanol [boundary] ⇌ Methanol [cytosol]

85. t_NAcetylDglucosamine
   N-Acetyl-D-glucosamine [boundary] ⇌ N-Acetyl-D-glucosamine [cytosol]

86. t_Putrescine
   Putrescine [boundary] ⇌ Putrescine [cytosol]

87. t_Pyridoxal
   Pyridoxal [boundary] ⇌ Pyridoxal [cytosol]

88. t_Riboflavin
   Riboflavin [boundary] ⇌ Riboflavin [cytosol]

89. t_Sorbitol
   Sorbitol [boundary] ⇌ Sorbitol [cytosol]

90. t_Spermidine
   Spermidine [boundary] ⇌ Spermidine [cytosol]

91. t_Sucrose
   Sucrose [boundary] ⇌ Sucrose [cytosol]

92. t_Taurine
   Taurine [boundary] ⇌ Taurine [cytosol]

93. t_Thiamin
   Thiamin [boundary] ⇌ Thiamin [cytosol]

94. t_Thyminose
   Thyminose [boundary] ⇌ Thyminose [cytosol]

95. t_TRHL
   TRHL [boundary] ⇌ TRHL [cytosol]

96. t_Tyramine
   Tyramine [boundary] ⇌ Tyramine [cytosol]

97. t_Uracil
   Uracil [boundary] ⇌ Uracil [cytosol]

98. t_Uridine
   Uridine [boundary] ⇌ Uridine [cytosol]

99. t_Mn2+
   Mn2+ [boundary] ⇌ Mn2+ [cytosol]

100. t_Formaldehyde
   Formaldehyde [boundary] ⇌ Formaldehyde [cytosol]

101. t_Fumarate
   Fumarate [boundary] ⇌ Fumarate [cytosol]

102. t_Oxidized glutathione
   Oxidized glutathione [boundary] ⇌ Oxidized glutathione [cytosol]

103. t_Adenine
   Adenine [boundary] ⇌ Adenine [cytosol]

104. t_Nicotinamide
   Nicotinamide [boundary] ⇌ Nicotinamide [cytosol]

105. t_4-Hydroxybenzoate
   4-Hydroxybenzoate [boundary] ⇌ 4-Hydroxybenzoate [cytosol]

106. t_Co2+
   Co2+ [boundary] ⇌ Co2+ [cytosol]

107. t_D-Glutamate
   D-Glutamate [boundary] ⇌ D-Glutamate [cytosol]

108. t_Nitrate
   Nitrate [boundary] ⇌ Nitrate [cytosol]

109. t_Chorismate
   Chorismate [boundary] ⇌ Chorismate [cytosol]

110. t_Folate
   Folate [boundary] ⇌ Folate [cytosol]

111. t_N-Acetyl-D-mannosamine
   N-Acetyl-D-mannosamine [boundary] ⇌ N-Acetyl-D-mannosamine [cytosol]

112. t_Siroheme
   Siroheme [boundary] ⇌ Siroheme [cytosol]

113. t_Menaquinone 7
   Menaquinone 7 [boundary] ⇌ Menaquinone 7 [cytosol]

114. NADH dehydrogenase (menaquinone-7 & 4 protons), EC 1.6.5.3
   NADH [cytosol] + 5 H+ [cytosol] + Menaquinone 7 [cytosol] → NAD [cytosol] + mql7 [cytosol] + 4 H+ [extracellularC]

115. NADH dehydrogenase (Menaquinone 7 & 2 protons)
   NADH [cytosol] + 3 H+ [cytosol] + Menaquinone 7 [cytosol] → NAD [cytosol] + mql7 [cytosol] + 2 H+ [extracellularC]

116. t_2-Demethylmenaquinone 8
   2-Demethylmenaquinone 8 [boundary] ⇌ 2-Demethylmenaquinone 8 [cytosol]

117. NADH dehydrogenase (demethylmenaquinone-8 & 3 protons) (periplasm), EC 1.6.5.3
   NADH [cytosol] + 2-Demethylmenaquinone 8 [cytosol] + H+ [extracellularC] → NAD [cytosol] + 2-Demethylmenaquinol 8 [cytosol]

118. NADH dehydrogenase (demethylmenaquinone-8 & 2.8 protons), EC 1.6.5.3
   NADH [cytosol] + 3.8 H+ [cytosol] + 2-Demethylmenaquinone 8 [cytosol] → NAD [cytosol] + 2-Demethylmenaquinol 8 [cytosol] + 2.8 H+ [extracellularC]

119. t_Menaquinone 8
   Menaquinone 8 [boundary] ⇌ Menaquinone 8 [cytosol]

120. NADH dehydrogenase (menaquinone-8 & 3 protons) (periplasm), EC 1.6.5.3
   NADH [cytosol] + 4 H+ [cytosol] + Menaquinone 8 [cytosol] → NAD [cytosol] + Menaquinol 8 [cytosol] + 3 H+ [extracellularC]

121. NADH dehydrogenase (menaquinone-8 & 2 protons), EC 1.6.5.3
   NADH [cytosol] + 3 H+ [cytosol] + Menaquinone 8 [cytosol] → NAD [cytosol] + Menaquinol 8 [cytosol] + 2 H+ [extracellularC]

122. t_Ubiquinone-8
   Ubiquinone-8 [boundary] ⇌ Ubiquinone-8 [cytosol]

123. t_2-Oxobutyrate
   2-Oxobutyrate [boundary] ⇌ 2-Oxobutyrate [cytosol]

124. t_3MOP
   3MOP [boundary] ⇌ 3MOP [cytosol]

125. t_ABEE
   ABEE [boundary] ⇌ ABEE [cytosol]

126. t_Neu5Ac
   Neu5Ac [boundary] ⇌ Neu5Ac [cytosol]

127. t_Glycerol-3-phosphate
   Glycerol-3-phosphate [boundary] ⇌ Glycerol-3-phosphate [cytosol]

128. t_H+
   H+ [boundary] ⇌ H+ [cytosol]

129. t_indol
   indol [boundary] ⇌ indol [cytosol]

130. t_Nicotinamide ribonucleotide
   Nicotinamide ribonucleotide [boundary] ⇌ Nicotinamide ribonucleotide [cytosol]

131. t_PAN
   PAN [boundary] ⇌ PAN [cytosol]

132. t_Pyridoxal phosphate
   Pyridoxal phosphate [boundary] ⇌ Pyridoxal phosphate [cytosol]

133. t_Zn2+
   Zn2+ [boundary] ⇌ Zn2+ [cytosol]

134. t_1,2-Diacyl-sn-glycerol dioctadecanoyl
   1,2-Diacyl-sn-glycerol dioctadecanoyl [boundary] ⇌ 1,2-Diacyl-sn-glycerol dioctadecanoyl [cytosol]

135. t_meso-2,6-Diaminopimelate
   meso-2,6-Diaminopimelate [boundary] ⇌ meso-2,6-Diaminopimelate [cytosol]

136. t_L-Serine
   L-Serine [boundary] ⇌ L-Serine [cytosol]

137. t_D-Fructose
   D-Fructose [boundary] ⇌ D-Fructose [cytosol]

138. t_D-Mannose
   D-Mannose [boundary] ⇌ D-Mannose [cytosol]

139. t_beta D-Galactose
   beta D-Galactose [boundary] ⇌ beta D-Galactose [cytosol]

140. t_L-Fucose
   L-Fucose [boundary] ⇌ L-Fucose [cytosol]

141. t_Starch
   Starch [boundary] ⇌ Starch [cytosol]

142. t_octanoate
   octanoate [boundary] ⇌ octanoate [cytosol]

143. t_Melibiose
   Melibiose [boundary] ⇌ Melibiose [cytosol]

144. t_Amylose
   Amylose [boundary] ⇌ Amylose [cytosol]

145. t_Raffinose_Melitose
   Melitose [boundary] ⇌ Melitose [cytosol]

146. t_Isovaleric_acid
   Isovaleric acid [boundary] ⇌ Isovaleric acid [cytosol]

147. t_H2O2
   H2O2 [boundary] ⇌ H2O2 [cytosol]

148. t_Nitric_oxide
   NO [boundary] ⇌ NO [cytosol]

149. NADH dehydrogenase (ubiquinone-8 & 3 protons) (periplasm), EC 1.6.5.3
   NADH [cytosol] + 4 H+ [cytosol] + Ubiquinone-8 [cytosol] → NAD [cytosol] + Ubiquinol-8 [cytosol] + 3 H+ [extracellularC]

150. NADH:ubiquinone oxidoreductase, EC 1.6.5.3, 1.6.99.3
   QH2 [cytosol] → Q [cytosol] + 2 H+ [extracellularC]

151. NADH dehydrogenase (ubiquinone-8 & 4 protons), EC 1.6.5.3
   NADH [cytosol] + 5 H+ [cytosol] + Ubiquinone-8 [cytosol] → NAD [cytosol] + Ubiquinol-8 [cytosol] + 4 H+ [extracellularC]

152. NADH dehydrogenase (methylmenaquinone-7 & 4 protons), EC 1.6.5.3
   NADH [cytosol] + 5 H+ [cytosol] + methylmenaquinone 7 [cytosol] → NAD [cytosol] + methymenaquinol 7 [cytosol] + 4 H+ [extracellularC]

153. NADH dehydrogenase (ubiquinone-8 & 3.5 protons), EC 1.6.5.3
   NADH [cytosol] + 4.5 H+ [cytosol] + Ubiquinone-8 [cytosol] → NAD [cytosol] + Ubiquinol-8 [cytosol] + 3.5 H+ [extracellularC]

154. t_Sulfite
   Sulfite [boundary] ⇌ Sulfite [cytosol]

155. t_Nitrogen
   N2 [boundary] ⇌ N2 [cytosol]